reduced_model_S34 (LewisLabUCSD/iCHO3K): FOLATE METABOLISM
Organism: an organism or community that the file does not name
48 reactions and 12 genes.

reaction | equation | compartment | EC | gene rule | PMID
Formiminotetrahydrofolate Cyclodeaminase (Ec 4.3.1.4) | 2 H+ + 5-formiminotetrahydrofolate <=> ammonium + 5,10-methenyltetrahydrofolate | cytosol | 4.3.1.4 | Ftcd | -
methenyltetrahydrofolate cyclohydrolase | h2o + 5,10-methenyltetrahydrofolate <=> H+ + 10-formyltetrahydrofolate | cytosol | 1.5.1.15, 3.5.4.9 | Mthfd1 | -
folylpolyglutamate synthetase (10fthf) | 4 atp c10h12n5o13p3 + 4 l-glutamate(1-) + 10-formyltetrahydrofolate => 4 H+ + 4 phosphate + 4 adp c10h12n5o10p2 + 10-formyltetrahydrofolate-[glu](5) | cytosol | - | Fpgs | -
folylpolyglutamate synthetase (10fthf) | atp c10h12n5o13p3 + l-glutamate(1-) + 10-formyltetrahydrofolate-[glu](5) => H+ + phosphate + adp c10h12n5o10p2 + 10-formyltetrahydrofolate-[glu](6) | cytosol | - | Fpgs | -
folylpolyglutamate synthetase (10fthf) | atp c10h12n5o13p3 + l-glutamate(1-) + 10-formyltetrahydrofolate-[glu](6) => H+ + phosphate + adp c10h12n5o10p2 + 10-formyltetrahydrofolate-[glu](7) | cytosol | - | Fpgs | -
methylenetetrahydrofolate dehydrogenase (NADP) | NADP+ + 5,10-methylenetetrahydrofolate <=> NADPH + 5,10-methenyltetrahydrofolate | cytosol | 1.5.1.5 | Mthfd1 | -
methylenetetrahydrofolate dehydrogenase (NAD) | NAD+ + 5,10-methylenetetrahydrofolate <=> NADH + 5,10-methenyltetrahydrofolate | cytosol | 1.5.1.15 | Mthfd2 or Mthfd1l or LOC100760811 | -
5-formethyltetrahydrofolate cyclo-ligase | atp c10h12n5o13p3 + 5-formyltetrahydrofolate => phosphate + adp c10h12n5o10p2 + 5,10-methenyltetrahydrofolate | cytosol | 6.3.3.2 | Mthfs | -
Gamma-glutamyl hydrolase (10FTHF7GLU), extracellular | h2o + 10-formyltetrahydrofolate-[glu](7) => l-glutamate(1-) + 10-formyltetrahydrofolate-[glu](6) | extracellular space | - | Ggh | -
Gamma-glutamyl hydrolase (10FTHF6GLU), extracellular | h2o + 10-formyltetrahydrofolate-[glu](6) => l-glutamate(1-) + 10-formyltetrahydrofolate-[glu](5) | extracellular space | - | Ggh | -
Gamma-glutamyl hydrolase (10FTHF5GLU), extracellular | 4 h2o + 10-formyltetrahydrofolate-[glu](5) => 4 l-glutamate(1-) + 10-formyltetrahydrofolate | extracellular space | - | Ggh | -
Gamma-glutamyl hydrolase (10FTHF7GLU), lysosomal | h2o + 10-formyltetrahydrofolate-[glu](7) => l-glutamate(1-) + 10-formyltetrahydrofolate-[glu](6) | lysosome | - | Ggh | -
Gamma-glutamyl hydrolase (10FTHF6GLU), lysosomal | h2o + 10-formyltetrahydrofolate-[glu](6) => l-glutamate(1-) + 10-formyltetrahydrofolate-[glu](5) | lysosome | - | Ggh | -
Gamma-glutamyl hydrolase (10FTHF5GLU), lysosomal | 4 h2o + 10-formyltetrahydrofolate-[glu](5) => 4 l-glutamate(1-) + 10-formyltetrahydrofolate | lysosome | - | Ggh | -
Gamma-glutamyl hydrolase (7DHF), extracellular | h2o + heptaglutamyl folate (dhf) => l-glutamate(1-) + haxglutamyl folate (dhf) | extracellular space | - | Ggh | -
Gamma-glutamyl hydrolase (6DHF), extracellular | h2o + haxglutamyl folate (dhf) => l-glutamate(1-) + pentaglutamyl folate (dhf) | extracellular space | - | Ggh | -
Gamma-glutamyl hydrolase (5DHF), extracellular | 4 h2o + pentaglutamyl folate (dhf) => 4 l-glutamate(1-) + 7,8-dihydrofolate | extracellular space | - | Ggh | -
Gamma-glutamyl hydrolase (7DHF), lysosomal | h2o + heptaglutamyl folate (dhf) => l-glutamate(1-) + haxglutamyl folate (dhf) | lysosome | - | Ggh | -
Gamma-glutamyl hydrolase (6DHF), lysosomal | h2o + haxglutamyl folate (dhf) => l-glutamate(1-) + pentaglutamyl folate (dhf) | lysosome | - | Ggh | -
Gamma-glutamyl hydrolase (5DHF), lysosomal | 4 h2o + pentaglutamyl folate (dhf) => 4 l-glutamate(1-) + 7,8-dihydrofolate | lysosome | - | Ggh | -
Gamma-glutamyl hydrolase (7THF), extracellular | h2o + heptaglutamyl folate (thf) => l-glutamate(1-) + hexaglutamyl folate (thf) | extracellular space | - | Ggh | -
Gamma-glutamyl hydrolase (6THF), extracellular | h2o + hexaglutamyl folate (thf) => l-glutamate(1-) + pentaglutamyl folate (thf) | extracellular space | - | Ggh | -
Gamma-glutamyl hydrolase (5THF), extracellular | 4 h2o + pentaglutamyl folate (thf) => 4 l-glutamate(1-) + 5,6,7,8-tetrahydrofolate | extracellular space | - | Ggh | -
Gamma-glutamyl hydrolase (7THF), lysosomal | h2o + heptaglutamyl folate (thf) => l-glutamate(1-) + hexaglutamyl folate (thf) | lysosome | - | Ggh | -
Gamma-glutamyl hydrolase (6THF), lysosomal | h2o + hexaglutamyl folate (thf) => l-glutamate(1-) + pentaglutamyl folate (thf) | lysosome | - | Ggh | -
Gamma-glutamyl hydrolase (5THF), lysosomal | 4 h2o + pentaglutamyl folate (thf) => 4 l-glutamate(1-) + 5,6,7,8-tetrahydrofolate | lysosome | - | Ggh | -
methylenetetrahydrofolate dehydrogenase (NAD), mitochondrial | NAD+ + 5,10-methylenetetrahydrofolate <=> NADH + 5,10-methenyltetrahydrofolate | mitochondrion | 1.5.1.15 | Mthfd2 or LOC100760811 | -
methenyltetrahydrifikate cyclohydrolase, mitochondrial | h2o + 5,10-methenyltetrahydrofolate <=> H+ + 10-formyltetrahydrofolate | mitochondrion | 1.5.1.15, 3.5.4.9 | Mthfd2 or Mthfd1l or LOC100760811 | -
formyltetrahydrofolate dehydrogenase, mitochondrial | h2o + NADP+ + 10-formyltetrahydrofolate => H+ + co2 + NADPH + 5,6,7,8-tetrahydrofolate | mitochondrion | - | Aldh1l2 | -
dihydrofolate reductase, mitochondrial | H+ + NADPH + 7,8-dihydrofolate <=> NADP+ + 5,6,7,8-tetrahydrofolate | mitochondrion | - | Dhfr | -
dihydrofolate reductase, NAD | H+ + NADH + 7,8-dihydrofolate <=> NAD+ + 5,6,7,8-tetrahydrofolate | mitochondrion | - | Dhfr | -
formate-tetrahydrofolate ligase, mitochondrial | atp c10h12n5o13p3 + 5,6,7,8-tetrahydrofolate + formate => adp c10h12n5o10p2 + phosphate + 10-formyltetrahydrofolate | mitochondrion | - | Mthfd1l | -
methylenetetrahydrofolate dehydrogenase (NADP), mitochondrial | NADP+ + 5,10-methylenetetrahydrofolate <=> NADPH + 5,10-methenyltetrahydrofolate | mitochondrion | 1.5.1.5 | Mthfd2 or Mthfd1l or LOC100760811 | -
S-Aminomethyldihydrolipoylprotein:(6S)-tetrahydrofolate aminomethyltransferase (ammonia-forming) One carbon pool by folate EC:2.1.2.10 | h2o + 5,10-methenyltetrahydrofolate => H+ + 5-formyltetrahydrofolate | mitochondrion | - | Amt | -
5-Formyltetrahydrofolate cyclo-ligase (ADP-forming) One carbon pool by folate EC:6.3.3.2 | atp c10h12n5o13p3 + 5-formyltetrahydrofolate => adp c10h12n5o10p2 + phosphate + 5,10-methenyltetrahydrofolate | mitochondrion | - | Mthfs | -
5,10-methylenetetrahydrofolatereductase (NADPH) | 2 H+ + NADPH + 5,10-methylenetetrahydrofolate => NADP+ + 5-methyltetrahydrofolate | cytosol | 1.5.1.20 | Mthfr | -
Dihydrofolate:NADP+ oxidoreductase One carbon pool by folate / Folate biosynthesis EC:1.5.1.3 | NADPH + folate => NADP+ + 7,8-dihydrofolate | mitochondrion | 1.5.1.3 | Dhfr | -
dihydrofolate reductase | H+ + NADPH + 7,8-dihydrofolate <=> NADP+ + 5,6,7,8-tetrahydrofolate | cytosol | 1.5.1.3 | Dhfr | -
folylpolyglutamate synthetase | 4 atp c10h12n5o13p3 + 4 l-glutamate(1-) + 5,6,7,8-tetrahydrofolate => 4 H+ + 4 phosphate + 4 adp c10h12n5o10p2 + pentaglutamyl folate (thf) | cytosol | - | Fpgs | -
folylpolyglutamate synthetase | atp c10h12n5o13p3 + l-glutamate(1-) + pentaglutamyl folate (thf) => H+ + phosphate + adp c10h12n5o10p2 + hexaglutamyl folate (thf) | cytosol | - | Fpgs | -
folylpolyglutamate synthetase | atp c10h12n5o13p3 + l-glutamate(1-) + hexaglutamyl folate (thf) => H+ + phosphate + adp c10h12n5o10p2 + heptaglutamyl folate (thf) | cytosol | - | Fpgs | -
Formate-tetrahydrofolate ligase | atp c10h12n5o13p3 + formate + 5,6,7,8-tetrahydrofolate => phosphate + adp c10h12n5o10p2 + 10-formyltetrahydrofolate | cytosol | - | Mthfd1 | -
5,6,7,8-Tetrahydrofolate:NAD+ oxidoreductase One carbon pool by folate EC:1.5.1.3 | H+ + NADH + 7,8-dihydrofolate => NAD+ + 5,6,7,8-tetrahydrofolate | cytosol | 1.5.1.3 | Dhfr | -
folate reductase | NADPH + folate => NADP+ + 7,8-dihydrofolate | cytosol | 1.5.1.3 | Dhfr | -
folylpolyglutamate synthetase (DHF) | 4 atp c10h12n5o13p3 + 4 l-glutamate(1-) + 7,8-dihydrofolate => 4 H+ + 4 phosphate + 4 adp c10h12n5o10p2 + pentaglutamyl folate (dhf) | cytosol | - | Fpgs | -
folylpolyglutamate synthetase (DHF) | atp c10h12n5o13p3 + l-glutamate(1-) + pentaglutamyl folate (dhf) => H+ + phosphate + adp c10h12n5o10p2 + haxglutamyl folate (dhf) | cytosol | - | Fpgs | -
folylpolyglutamate synthetase (DHF) | atp c10h12n5o13p3 + l-glutamate(1-) + haxglutamyl folate (dhf) => H+ + phosphate + adp c10h12n5o10p2 + heptaglutamyl folate (dhf) | cytosol | - | Fpgs | -
Dihydrofolate:NAD+ oxidoreductase Folate biosynthesis EC:1.5.1.3 | NAD+ + 7,8-dihydrofolate <=> NADH + folate | cytosol | 1.5.1.3 | Dhfr | -

Genes: Ftcd, Dhfr, Aldh1l2, Fpgs, Mthfs, Mthfd1, Mthfd1l, Ggh, Mthfd2, LOC100760811, Mthfr, Amt